One subsystem of ModelinRefCondition_dad_5 (SystemsBioinformatics/cbmpy), a genome-scale metabolic model of an organism or community that the file does not name: 22 reactions.
The model file names no subsystems; reactions are grouped by the subsystem or pathway that their identifiers have in BiGG, VMH, KEGG or MetaCyc, so a group may be only a fragment of its pathway.

- ATP + D-Glucose -> ADP + H+ + D-Glucose 6-phosphate in the cytosol. Glucokinase, no gene assigned.
- D-Glycerate 2-phosphate <-> H2O + Phosphoenolpyruvate in the cytosol. enolase (EC 4.2.1.11), no gene assigned.
- ADP + H+ + Phosphoenolpyruvate -> ATP + Pyruvate in the cytosol. pyruvate kinase (EC 2.7.1.40), no gene assigned.
- NAD+ + CoA + Pyruvate -> NADH + CO2 + Acetyl-CoA in the cytosol. pyruvate dehydrogenase (EC 1.2.1, 1.2.1.51, 1.2.4.1), no gene assigned.
- ATP + H2O + Pyruvate -> 2 H+ + Phosphate + AMP + Phosphoenolpyruvate in the cytosol. phosphoenolpyruvate synthase (EC 2.7.9.2), no gene assigned.
- CoA + Pyruvate + 2 Oxidized ferredoxin -> H+ + CO2 + Acetyl-CoA + 2 Reduced ferredoxin in the cytosol. Pyruvate-ferredoxin oxidoreductase (EC 1.2.7.1, 1.2.7.11), no gene assigned.
- D-Glycerate 2-phosphate <-> 3-Phospho-D-glycerate in the cytosol. phosphoglycerate mutase (EC 5.4.2.1, 5.4.2.11, 5.4.2.12), no gene assigned.
- ATP + 3-Phospho-D-glycerate <-> ADP + 3-Phospho-D-glyceroyl phosphate in the cytosol. phosphoglycerate kinase (EC 2.7.2.3), no gene assigned.
- H+ + NADPH + 3-Phospho-D-glyceroyl phosphate -> NADP+ + Phosphate + Glyceraldehyde 3-phosphate in the cytosol. glyceraldehyde-3-phosphate dehydrogenase (NAD(P)+) (phosphorylating) (EC 1.2.1.13, 1.2.1.59), no gene assigned.
- Dihydroxyacetone phosphate <-> Glyceraldehyde 3-phosphate in the cytosol. triose-phosphate isomerase (EC 5.3.1.1), no gene assigned.
- D-Fructose 1,6-bisphosphate <-> Glyceraldehyde 3-phosphate + Dihydroxyacetone phosphate in the cytosol. fructose-bisphosphate aldolase (EC 4.1.2.13), no gene assigned.
- 3-Phospho-D-glyceroyl phosphate <-> H+ + 2,3-Disphospho-D-glycerate in the cytosol. Diphosphoglyceromutase (EC 5.4.2.4), no gene assigned.
- ATP + D-Glucose -> ADP + D-Glucose 6-phosphate + H+ in the cytosol. hexokinase (D-glucose_ATP) (EC 2.7.1.1, 2.7.1.2), no gene assigned.
- D-Glucose 6-phosphate <-> D-Fructose 6-phosphate in the cytosol. Glucose-6-phosphate isomerase (EC 5.3.1.9), no gene assigned.
- ATP + D-Fructose 6-phosphate -> ADP + H+ + D-Fructose 1,6-bisphosphate in the cytosol. Phosphofructokinase (EC 2.7.1.11), no gene assigned.
- H2O + D-Fructose 1,6-bisphosphate -> Phosphate + D-Fructose 6-phosphate in the cytosol. fructose-bisphosphatase (EC 3.1.3.11), no gene assigned.
- NADP+ + Ethanol <-> H+ + NADPH + Acetaldehyde in the cytosol. alcohol dehydrogenase (ethanol, NADP) (EC 1.1.1.1, 1.1.1.184, 1.1.1.2), no gene assigned.
- Phosphate + Glycogen -> D-Glucose 1-phosphate in the cytosol. glycogen phosphorylase, no gene assigned.
- ATP + H+ + D-Glucose 1-phosphate -> Diphosphate + ADPglucose in the cytosol. glucose-1-phosphate adenylyltransferase (EC 2.7.7.27), no gene assigned.
- ADPglucose -> ADP + H+ + Glycogen in the cytosol. glycogen synthase (ADPGlc) (EC 2.4.1.21), no gene assigned.
- Glycogen -> branching glycogen in the cytosol. 1,4-alpha-glucan branching enzyme (glycogen -> bglycogen) (EC 2.4.1.18), no gene assigned.
- Phosphate + branching glycogen -> D-Glucose 1-phosphate in the cytosol. glycogen phosphorylase (EC 2.4.1.1), no gene assigned.

Subsystem: Glycolysis / Gluconeogenesis